Lactobacillus parabuchneri DSM 5707 = NBRC 107865 (Tjmoutinho/Lactobacillus): Tryptophan metabolism
Organism: Lentilactobacillus parabuchneri DSM 5707 = NBRC 107865
3 reactions and 2 genes.
The model file names no subsystems; reactions are grouped by the subsystem or pathway that their identifiers have in BiGG, VMH, KEGG or MetaCyc, so a group may be only a fragment of its pathway.

1. rxn03366 (rxn03366_c), EC 1.2.1.-
   H2O + NADP + 5-(2'-Formylethyl)-4,6-dihydroxypicolinate ⇌ NADPH + 2 H+ + 5-(2'-Carboxyethyl)-4,6-dihydroxypicolinate  (cytosol)
   Genes: 1423784_._4_._peg_._594

2. rxn03365 (rxn03365_c), EC 1.2.1.-
   H2O + NAD + 5-(2'-Formylethyl)-4,6-dihydroxypicolinate ⇌ NADH + 2 H+ + 5-(2'-Carboxyethyl)-4,6-dihydroxypicolinate  (cytosol)
   Genes: 1423784_._4_._peg_._594

3. Indole-3-acetamide amidohydrolase (rxn02222_c), EC 3.5.1.4
   H2O + Indole-3-acetamide → NH3 + Indoleacetate  (cytosol)
   Genes: 1423784_._4_._peg_._969

Genes: 1423784_._4_._peg_._594, 1423784_._4_._peg_._969